# Flagellar assembly - Burkholderia thailandensis USAMRU Malaysia #20
KEGG pathway bthm02040
Organism: Burkholderia thailandensis USAMRU Malaysia #20 (Prokaryotes > Bacteria > Betaproteobacteria > Burkholderia)
The steps and any description are KEGG's general ones. This genome's genes are matched to them by orthology.
Only part of this genome's gene assignments is listed here.
Class: Cellular Processes > Cell motility

[Genes]
* flgA (BTRA_338): flagellar basal body P-ring formation protein FlgA [K02386]
* flgA (BTRA_5237): flagellar basal body P-ring formation protein FlgA [K02386]
* flgB (BTRA_337): flagellar basal-body rod protein FlgB [K02387]
* flgB (BTRA_5239): flagellar basal-body rod protein FlgB [K02387]
* flgC (BTRA_336): flagellar basal-body rod protein FlgC [K02388]
* flgC (BTRA_5240): flagellar basal-body rod protein FlgC [K02388]
* flgF (BTRA_333): flagellar basal-body rod protein FlgF [K02391]
* BTRA_5243: flagellar basal-body rod protein FlgF [K02391]
* flgF (BTRA_332): flagellar basal-body rod protein FlgG [K02392]
* flgG (BTRA_5244): flagellar basal-body rod protein FlgG [K02392]
* flgK (BTRA_327): flagellar hook-associated protein 1 [K02396]
* flgK (BTRA_5248): flagellar hook-associated protein 1 [K02396]
* flgL (BTRA_326): flagellar hook-associated protein 3 FlgL [K02397]
* flgL (BTRA_5249): flagellar hook-associated protein 3 FlgL [K02397]
* flgM (BTRA_339): flagellar biosynthesis anti-sigma factor FlgM [K02398]
* flgM (BTRA_5235): flagellar biosynthesis anti-sigma factor FlgM [K02398]
* BTRA_340: flgN family protein [K02399]
* BTRA_5236: flgN family protein [K02399]
* flhA (BTRA_5216): flagellar biosynthesis protein FlhA [K02400]
* flhA (BTRA_704): flagellar biosynthesis protein FlhA [K02400]
* BTRA_5217: flagellar biosynthesis protein FlhB [K02401]
* flhB (BTRA_703): flagellar biosynthesis protein FlhB [K02401]
* flhC (BTRA_687): flagellar transcriptional regulator FlhC [K02402]
* BTRA_1263: flagellar transcriptional activator family protein [K02403]
* BTRA_686: flagellar transcriptional activator family protein [K02403]
* BTRA_5234: RNA polymerase sigma factor, FliA/WhiG family protein [K02405]
* fliA (BTRA_707): RNA polymerase sigma factor for flagellar operon [K02405]
* BTRA_5205: bacterial flagellin helical region family protein [K02406]
* BTRA_675: hypothetical protein [K02406]
* fliE (BTRA_375): flagellar hook-basal body complex protein FliE [K02408]
* BTRA_5223: flagellar hook-basal body complex protein FliE [K02408]
* fliF (BTRA_376): flagellar M-ring protein FliF [K02409]
* fliF (BTRA_5224): flagellar M-ring protein FliF [K02409]
* fliG (BTRA_377): flagellar motor switch protein FliG [K02410]
* BTRA_5225: flagellar motor switch protein FliG [K02410]
* fliI (BTRA_379): flagellar protein export ATPase FliI [K02412; EC 7.4.2.8]
* BTRA_5227: ATPase FliI\/YscN family protein [K02412; EC 7.4.2.8]
* fliJ (BTRA_380): flagellar protein FliJ [K02413]
* fliM (BTRA_516): flagellar motor switch protein FliM [K02416]
* BTRA_5222: flagellar motor switch protein FliM [K02416]
* fliN (BTRA_515): flagellar motor switch protein FliN [K02417]
* fliN (BTRA_5221): flagellar motor switch protein FliN [K02417]
* fliO (BTRA_514): flagellar protein FliO/FliZ [K02418]
* fliP (BTRA_513): flagellar biosynthesis protein FliP [K02419]
* BTRA_5220: flagellar biosynthesis protein FliP [K02419]
* fliQ (BTRA_512): flagellar biosynthesis protein FliQ [K02420]
* BTRA_5219: flagellar biosynthesis protein FliQ [K02420]
* fliR (BTRA_511): flagellar biosynthesis protein FliR [K02421]
* BTRA_5218: flagellar biosynthesis protein FliR [K02421]
* fliS (BTRA_374): flagellar secretion chaperone FliS [K02422]
* fliS (BTRA_5230): flagellar secretion chaperone FliS [K02422]
* motA (BTRA_5206): flagellar motor stator protein MotA [K02556]
* motA (BTRA_688): flagellar motor stator protein MotA [K02556]
* BTRA_5207: chemotaxis protein MotB [K02557]
* motB (BTRA_689): chemotaxis protein MotB [K02557]
* BTRA_458: RNA polymerase primary sigma factor [K03086]
* rpoD (BTRA_5677): RNA polymerase primary sigma factor [K03086]
* rpoN (BTRA_93): RNA polymerase sigma-54 factor [K03092]
